Fluorobenzoate degradation - Amycolatopsis sp. BJA-103
KEGG pathway amyb00364
Organism: Amycolatopsis sp. BJA-103 (Prokaryotes > Bacteria > Actinomycetota > Amycolatopsis)
Projected from a reference pathway through KEGG orthologs, so not all of it need apply to this organism.
Class: Metabolism > Xenobiotics biodegradation and metabolism

Reactions
  5-Fluoromuconolactone => 2-Maleylacetate. 5-Fluoromuconolactone + H2O <=> 2-Maleylacetate + Hydrofluoric acid (R08120, EC 3.1.1.45). Catalysed by carboxymethylenebutenolidase: BKN51_12890, BKN51_00855, BKN51_35540.
  4-Fluoromuconolactone => 2-Maleylacetate. 4-Fluoromuconolactone + H2O <=> 2-Maleylacetate + Hydrofluoric acid (R08121, EC 3.1.1.45). Catalysed by carboxymethylenebutenolidase: BKN51_12890, BKN51_00855, BKN51_35540.
